iBsu1147_modify (tibbdc/ecBSU1): Central Metabolism
Organism: Bacillus subtilis subsp. subtilis str. 168
3 reactions and 5 genes.
The model file names no subsystems; reactions are grouped by the subsystem or pathway that their identifiers have in BiGG, VMH, KEGG or MetaCyc, so a group may be only a fragment of its pathway.

1. Butyrate-acetoacetate CoA-transferase subunit B (EC 2.8.3.9);Butyrate-acetoacetate CoA-transferase subunit A (EC 2.8.3.9)(BSU38990) (OCOAT1)
   Acetoacetate + Succinyl-CoA <-> Acetoacetyl-CoA + Succinate  (cytosol)
   Genes: scoB [BSU38980] and scoA [BSU38990]

2. Isobutyryl-CoA mutase (IBTMr), EC 5.4.99.13
   2-Methylpropanoyl-CoA <-> Butanoyl-CoA  (cytosol)

3. Myo-inositol 2-dehydrogenase (EC 1.1.1.18);myo-inositol 2-dehydrogenase(BSU27770);Myo-inositol 2-dehydrogenase like (EC 1.1.1.18)(BSU10850) (INS2D)
   myo-Inositol + NAD+ <-> 2,4,6/3,5-Pentahydroxycyclohexanone + H+ + NADH  (cytosol)
   Genes: iolG [BSU39700] or iolX [BSU10850] or yrbE [BSU27770]

Genes: scoB, scoA, iolG, iolX, yrbE